One subsystem of AGORA2 Blautia nov ERR1204065, a genome-scale metabolic model of Blautia nov ERR1204065, version 2.01: 6 reactions and 9 genes.

1. arabinotriose arabinosidase, EC 3.2.1.55
   Arabinotriose + 2 H2O => 3 L-arabinose  (extracellular space)
   Genes: ERR1204065.contigs.RAST.CDS.632

2. a-galactosidase (stachyose), EC 3.2.1.22
   H2O + Stachyose <=> D-Galactose + Raffinose  (cytosol)
   Genes: ERR1204065.contigs.RAST.CDS.2104 or ERR1204065.contigs.RAST.CDS.1387 or ERR1204065.contigs.RAST.CDS.1384 or ERR1204065.contigs.RAST.CDS.2455 or ERR1204065.contigs.RAST.CDS.3452

3. Raffinose galactohydrolase, EC 3.2.1.22
   H2O + Raffinose => D-Galactose + Sucrose  (cytosol)
   Genes: ERR1204065.contigs.RAST.CDS.3452 or ERR1204065.contigs.RAST.CDS.1384 or ERR1204065.contigs.RAST.CDS.1387 or ERR1204065.contigs.RAST.CDS.2104 or ERR1204065.contigs.RAST.CDS.2455

4. sucrose hydrolyzing enzyme, EC 3.2.1.26
   H2O + Sucrose => D-Fructose + D-glucose  (cytosol)
   Genes: ERR1204065.contigs.RAST.CDS.1554 or ERR1204065.contigs.RAST.CDS.2813

5. raffinose hydrolyzing enzyme, EC 3.2.1.26
   H2O + Raffinose => D-Fructose + Melibiose  (cytosol)
   Genes: ERR1204065.contigs.RAST.CDS.441

6. a-galactosidase (melibiose), EC 3.2.1.22
   H2O + Melibiose => D-Galactose + D-glucose  (cytosol)
   Genes: ERR1204065.contigs.RAST.CDS.3452 or ERR1204065.contigs.RAST.CDS.2104 or ERR1204065.contigs.RAST.CDS.1384 or ERR1204065.contigs.RAST.CDS.1387 or ERR1204065.contigs.RAST.CDS.2455

Genes: ERR1204065.contigs.RAST.CDS.632, ERR1204065.contigs.RAST.CDS.3452, ERR1204065.contigs.RAST.CDS.2104, ERR1204065.contigs.RAST.CDS.1384, ERR1204065.contigs.RAST.CDS.1387, ERR1204065.contigs.RAST.CDS.2455, ERR1204065.contigs.RAST.CDS.441, ERR1204065.contigs.RAST.CDS.1554, ERR1204065.contigs.RAST.CDS.2813

Subsystem: Plant polysaccharide degradation